One subsystem of GCA_002925905.1 (dienerlab/2026_strain_course), a genome-scale metabolic model of an organism or community that the file does not name: 6 reactions and 12 genes.

1. 1-Deoxy-D-xylulose-5-phosphate pyruvate-lyase (carboxylating), EC 2.2.1.7
   H+ + Pyruvate + Glyceraldehyde3-phosphate → CO2 + 1-deoxy-D-xylulose5-phosphate  (cytosol)
   Genes: PRDB01000010_1_64

2. thiazole synthase, EC 2.8.1.10
   1-deoxy-D-xylulose5-phosphate + Iminoglycine + C-terminal Gly-NH-CH(2)-C(O)SH residue → 2 H2O + (2R,5Z)-4-methyl-5-[2-(phosphonatooxy)ethylidene]-2,5-dihydro-1,3-thiazole-2-carboxylate + C-terminal Gly-Gly residue  (cytosol)
   Genes: PRDB01000001_1_477

3. ATP:[ThiS] adenylyltransferase, EC 2.7.7.73
   ATP + C-terminal Gly-Gly residue → PPi + Adenylated-ThiS-Proteins  (cytosol)
   Genes: PRDB01000001_1_479 or PRDB01000013_1_103 or PRDB01000018_1_23

4. RXN-9788, EC 2.8.1.7
   2 Reducedferredoxin + a ThiI persulfide + Adenylated-ThiS-Proteins → AMP + 2 Oxidizedferredoxin + a [ThiI sulfur-carrier protein]-L-cysteine + C-terminal Gly-NH-CH(2)-C(O)SH residue  (cytosol)
   Genes: PRDB01000002_1_171 or PRDB01000002_1_565 or PRDB01000014_1_50 or PRDB01000018_1_25 or PRDB01000020_1_2 or PRDB01000020_1_44

5. RXN-9787, EC 2.8.1.7
   L-Cysteine + a [ThiI sulfur-carrier protein]-L-cysteine → L-Alanine + a ThiI persulfide  (cytosol)
   Genes: PRDB01000002_1_171 or PRDB01000002_1_565 or PRDB01000014_1_50 or PRDB01000018_1_25 or PRDB01000020_1_2 or PRDB01000020_1_44

6. 2-iminoacetate synthase, EC 4.1.99.19
   NADPH + S-Adenosyl-L-methionine + L-Tyrosine → H+ + NADP + L-Methionine + 5'-Deoxyadenosine + p-Cresol + Iminoglycine  (cytosol)
   Genes: PRDB01000001_1_476

Subsystem: thiazole component of thiamine diphosphate biosynthesis I